# Thiamine metabolism - Bifidobacterium animalis RH
KEGG pathway banm00730
Organism: Bifidobacterium animalis RH (Prokaryotes > Bacteria > Actinomycetota > Bifidobacterium)
The steps and any description are KEGG's general ones. This genome's genes are matched to them by orthology.
Class: Metabolism > Metabolism of cofactors and vitamins

## Thiamine salvage pathway, HMP/HET => TMP (module M00899, complete in this genome)
(1) 5-(2-Hydroxyethyl)-4-methylthiazole => 4-Methyl-5-(2-phosphooxyethyl)thiazole. ATP + 5-(2-Hydroxyethyl)-4-methylthiazole <=> ADP + 4-Methyl-5-(2-phosphooxyethyl)thiazole (R04448, EC 2.7.1.50). Catalysed by hydroxyethylthiazole kinase: EN10_06275.
(2) New starting compound: 4-Amino-5-hydroxymethyl-2-methylpyrimidine => 4-Amino-2-methyl-5-(phosphooxymethyl)pyrimidine. ATP + 4-Amino-5-hydroxymethyl-2-methylpyrimidine <=> ADP + 4-Amino-2-methyl-5-(phosphooxymethyl)pyrimidine (R03471, EC 2.7.1.49). Catalysed by hydroxymethylpyrimidine kinase / phosphomethylpyrimidine kinase / thiamine-phosphate diphosphorylase: EN10_06280.
(3) 4-Amino-2-methyl-5-(phosphooxymethyl)pyrimidine => 4-Amino-5-hydroxymethyl-2-methylpyrimidine diphosphate. ATP + 4-Amino-2-methyl-5-(phosphooxymethyl)pyrimidine <=> ADP + 4-Amino-5-hydroxymethyl-2-methylpyrimidine diphosphate (R04509, EC 2.7.4.7). Catalysed by hydroxymethylpyrimidine kinase / phosphomethylpyrimidine kinase / thiamine-phosphate diphosphorylase: EN10_06280.
(4) 4-Amino-5-hydroxymethyl-2-methylpyrimidine diphosphate + 4-Methyl-5-(2-phosphooxyethyl)thiazole => Thiamin monophosphate. 4-Amino-5-hydroxymethyl-2-methylpyrimidine diphosphate + 4-Methyl-5-(2-phosphooxyethyl)thiazole <=> Diphosphate + Thiamin monophosphate (R03223, EC 2.5.1.3). Catalysed by hydroxymethylpyrimidine kinase / phosphomethylpyrimidine kinase / thiamine-phosphate diphosphorylase: EN10_06280.

## Further reactions
* 4-Amino-5-hydroxymethyl-2-methylpyrimidine diphosphate + 2-(2-Carboxy-4-methylthiazol-5-yl)ethyl phosphate => Thiamin monophosphate. 4-Amino-5-hydroxymethyl-2-methylpyrimidine diphosphate + 2-(2-Carboxy-4-methylthiazol-5-yl)ethyl phosphate <=> Thiamin monophosphate + Diphosphate + CO2 (R10712, EC 2.5.1.3). Catalysed by hydroxymethylpyrimidine kinase / phosphomethylpyrimidine kinase / thiamine-phosphate diphosphorylase: EN10_06280.
* Thiamine => Thiamin diphosphate. ATP + Thiamine <=> AMP + Thiamin diphosphate (R00619, EC 2.7.6.2). Catalysed by thiamine pyrophosphokinase: EN10_05885.
* Thiamin diphosphate => Thiamin triphosphate. Thiamin diphosphate + ADP <=> Thiamin triphosphate + AMP (R11319, EC 2.7.4.3). Catalysed by adenylate kinase: EN10_02045.
* Thiamine => 4-Amino-5-hydroxymethyl-2-methylpyrimidine + 5-(2-Hydroxyethyl)-4-methylthiazole. Thiamine + H2O <=> 4-Amino-5-hydroxymethyl-2-methylpyrimidine + 5-(2-Hydroxyethyl)-4-methylthiazole + H+ (R02133, EC 3.5.99.2). Catalysed by thiaminase (transcriptional activator TenA): EN10_03485.
* 4-Amino-5-aminomethyl-2-methylpyrimidine => 4-Amino-5-hydroxymethyl-2-methylpyrimidine. 4-Amino-5-aminomethyl-2-methylpyrimidine + H2O <=> 4-Amino-5-hydroxymethyl-2-methylpyrimidine + Ammonia (R09993, EC 3.5.99.2). Catalysed by thiaminase (transcriptional activator TenA): EN10_03485.
* D-Glyceraldehyde 3-phosphate + Pyruvate => 1-Deoxy-D-xylulose 5-phosphate. Pyruvate + D-Glyceraldehyde 3-phosphate <=> 1-Deoxy-D-xylulose 5-phosphate + CO2 (R05636, EC 2.2.1.7). Catalysed by 1-deoxy-D-xylulose-5-phosphate synthase: EN10_03000.

## Compounds on the reference map, across all species
NAD+; Pyridoxal phosphate; Pyruvate; Glycine; Thiamin diphosphate; L-Tyrosine; L-Cysteine; D-Glyceraldehyde 3-phosphate; Thiamine; Thiamin monophosphate; 4-Amino-5-hydroxymethyl-2-methylpyrimidine; Thiamine acetic acid; Thiamin triphosphate; Aminoimidazole ribotide; 5-(2-Hydroxyethyl)-4-methylthiazole; 4-Methyl-5-(2-phosphooxyethyl)thiazole; 4-Amino-2-methyl-5-(phosphooxymethyl)pyrimidine; 4-Amino-5-hydroxymethyl-2-methylpyrimidine diphosphate; Thiamine aldehyde; 1-Deoxy-D-xylulose 5-phosphate; Iminoglycine; Sulfur-carrier protein; [Enzyme]-cysteine; [Enzyme]-S-sulfanylcysteine; Adenylyl-[sulfur-carrier protein]; Thiocarboxy-[sulfur-carrier protein]; N-Formyl-4-amino-5-aminomethyl-2-methylpyrimidine; 2-[(2R,5Z)-2-Carboxy-4-methylthiazol-5(2H)-ylidene]ethyl phosphate; 2-(2-Carboxy-4-methylthiazol-5-yl)ethyl phosphate; 4-Amino-5-aminomethyl-2-methylpyrimidine; ADP-5-ethyl-4-methylthiazole-2-carboxylate

## Modules complete in this genome
* Thiamine salvage pathway, HMP/HET => TMP (M00899)

## Related pathways
* Glycolysis / Gluconeogenesis; Purine metabolism; Glycine, serine and threonine metabolism; Cysteine and methionine metabolism; Phenylalanine, tyrosine and tryptophan biosynthesis; Vitamin B6 metabolism
